One subsystem of CC (cumbof/muODE), a genome-scale metabolic model of an organism or community that the file does not name: 4 reactions and 1 gene.

1. Maltose:phosphate 1-beta-D-glucosyltransferase, EC 2.4.1.8
   Phosphate + Maltose => D-Glucose + beta-D-Glucose 1-phosphate  (cytosol)
   Genes: CP102277_1_538

2. beta-D-Glucose 1-phosphate 1,6-phosphomutase, EC 5.4.2.6
   beta-D-Glucose 1-phosphate <=> beta-D-Glucose 6-phosphate  (cytosol)

3. Maltose:phosphate 1-beta-D-glucosyltransferase, EC 2.4.1.8
   Phosphate + beta-Maltose => beta-D-Glucose 1-phosphate + ALPHA-D-GLUCOSE  (cytosol)
   Genes: CP102277_1_538

4. Maltose:phosphate 1-beta-D-glucosyltransferase, EC 2.4.1.8
   Phosphate + Maltose => beta-D-Glucose 1-phosphate + ALPHA-D-GLUCOSE  (cytosol)
   Genes: CP102277_1_538

Subsystem: maltose degradation